170187.11 (emmamglass/PATHGENN): Aminobenzoate degradation
Organism: Streptococcus pneumoniae TIGR4
6 reactions and 9 genes.
The model file names no subsystems; reactions are grouped by the subsystem or pathway that their identifiers have in BiGG, VMH, KEGG or MetaCyc, so a group may be only a fragment of its pathway.
The model names genes by KEGG entries, such as spn:SP_1407. These are probably homologs, not this organism's own genes.

- 4-Nitrophenyl phosphate + H2O <=> PNP + Phosphate in the cytosol. 4-Nitrophenylphosphatase (EC 3.1.3.1, 3.1.3.2, 3.1.3.41), encoded by spn:SP_1407 or hli:HLI_17305.
- Benzoyl phosphate + H2O => Benzoate + Phosphate + H+ in the cytosol. Benzoyl phosphate phosphohydrolase (EC 3.6.1.7), encoded by spn:SP_1974.
- Benzamide + H2O => NH3 + Benzoate in the cytosol. Acylamide aminohydrolase (EC 3.5.1.4), encoded by vei:Veis_0353 or lagg:B0E33_10030 or fbt:D770_25305.
- (S)-Mandelate + FMN <=> Benzoylformate + FMNH2 in the cytosol. (S)-2-Hydroxy-2-Phenylacetate:Acceptor 2-Oxidoreductase (EC 1.1.99.31), encoded by bhm:D558_0941.
- Vanillin + H2O + NAD <=> Vanillate + NADH + 2 H+ in the cytosol. vanillin:NAD oxidoreductase (EC 1.2.1.67), encoded by pstg:E8M01_18255.
- Nitrobenzol + O2 + 2 H+ <=> Nitrite + Catechol in the cytosol. Nitrobenzene 1,2-Dioxygenase (EC 1.14.-.-), encoded by pbm:CL52_14600.

Genes: spn:SP_1407, hli:HLI_17305, spn:SP_1974, vei:Veis_0353, lagg:B0E33_10030, fbt:D770_25305, bhm:D558_0941, pstg:E8M01_18255, pbm:CL52_14600